# Bacterial chemotaxis - Clostridium sp. MD294
KEGG pathway clod02030
Organism: Clostridium sp. MD294 (Prokaryotes > Bacteria > Clostridia > Clostridium)
The steps and any description are KEGG's general ones. This genome's genes are matched to them by orthology.
Only part of this genome's gene assignments is listed here.
Class: Cellular Processes > Cell motility

Interactions and regulation (reference wiring, genes placed by orthology):
  cheA activates cheY, cheB_2 and cheV by phosphorylation.
  cheB_2 activates and inhibits C820_000131 [mcp]/C820_000727 [mcp]/C820_002123 [mcp] by demethylation.
  C820_000131 [mcp]/C820_000727 [mcp]/C820_002123 [mcp] activates cheA.
  cheY acts indirectly on the complex of fliM + fliG.
  cheY dissociates from cheC.
  cheC binds cheD.
  cheD activates C820_000131 [mcp]/C820_000727 [mcp]/C820_002123 [mcp].
  The complex of fliM + fliG acts indirectly on the complex of pomA + motB.
  cheR1 activates and inhibits C820_000131 [mcp]/C820_000727 [mcp]/C820_002123 [mcp] by methylation.
  D-Galactose activates mglB_1/mglB_2.

Genes:
  cheR1 (C820_000520): (GenBank) Chemotaxis protein methyltransferase 1 [K00575; EC 2.1.1.80]
  fliG (C820_000565): flagellar motor switch protein FliG [K02410]
  fliM (C820_000553): flagellar motor switch protein FliM [K02416]
  pomA (C820_000555): chemotaxis protein MotA [K02556]
  motB (C820_000554): chemotaxis protein MotB [K02557]
  C820_000131: hypothetical protein [K03406]
  C820_000727: hypothetical protein [K03406]
  C820_002123: hypothetical protein [K03406]
  cheA (C820_000518): (GenBank) Chemotaxis protein CheA [K03407; EC 2.7.13.3]
  cheC (C820_000541): chemotaxis protein CheC [K03410]
  cheD (C820_000540): (GenBank) Chemoreceptor glutamine deamidase CheD [K03411; EC 3.5.1.44]
  cheB_2 (C820_000521): (GenBank) Protein-glutamate methylesterase\/protein-glutamine glutaminase [K03412; EC 3.1.1.61, 3.5.1.44]
  cheY (C820_000551): Chemotaxis protein CheY [K03413]
  cheV (C820_000539): two-component system, chemotaxis family, chemotaxis protein CheV [K03415]
  mglB_1 (C820_000502): methyl-galactoside transport system substrate-binding protein [K10540]
  mglB_2 (C820_000588): methyl-galactoside transport system substrate-binding protein [K10540]
